Model Exported from COBRA Toolbox (emilpaulitz/PCM): MetaCyc:methylerythritol phosphate pathway II
Organism: an organism or community that the file does not name
9 reactions and 9 genes.

1. 1-deoxy-D-xylulose-5-phosphate_isomeroreductase, EC 1.1.1.267
   NADP+ + 2-C-Methyl-D-erythritol_4-phosphate <-> NADPH + H+, proton + 1-Deoxy-D-xylulose_5-phosphate  (chloroplast)
   Genes: ATSah_0_5G60930

2. isopentenyl-diphosphate:ferredoxin oxidoreductase, EC 1.17.7.4
   2 H+, proton + 2 Reduced ferredoxin + [PR0101] 1-Hydroxy-2-methyl-2-butenyl_4-diphosphate -> H2O, water + [PR0101] Isopentenyl_diphosphate + 2 Oxidized ferredoxin  (chloroplast)
   Genes: ATSah_0_4G42680

3. isopentenyl-diphosphate Delta3-Delta2-isomerase, EC 5.3.3.2
   [PR0101] Isopentenyl_diphosphate <-> Dimethylallyl_diphosphate  (chloroplast)
   Genes: ATSah_0_3G11860 or ATSah_0_5G24080

4. dimethylallyl diphosphate:ferredoxin oxidoreductase, EC 1.17.7.4
   2 H+, proton + 2 Reduced ferredoxin + [PR0101] 1-Hydroxy-2-methyl-2-butenyl_4-diphosphate -> H2O, water + 2 Oxidized ferredoxin + Dimethylallyl_diphosphate  (chloroplast)
   Genes: ATSah_0_4G42680

5. 1-deoxy-D-xylulose-5-phosphate_synthase, EC 2.2.1.7
   Pyruvate + H+, proton + Glyceraldehyde 3-phosphate -> CO2, carbon dioxide + 1-Deoxy-D-xylulose_5-phosphate  (chloroplast)
   Genes: ATSah_0_3G30710 or ATSah_0_4G23620

6. 2-C-methyl-D-erythritol 4-phosphate cytidylyltransferase, EC 2.7.7.60
   Cytidine triphosphate + H+, proton + 2-C-Methyl-D-erythritol_4-phosphate <-> Diphosphate, Pyrophosphate + 4-Cytidine_5-diphospho-2-C-methyl-D-erythritol  (chloroplast)
   Genes: ATSah_0_2G12830

7. CDP-ME_kinase, EC 2.7.1.148
   Adenosine 5-triphosphate + 4-Cytidine_5-diphospho-2-C-methyl-D-erythritol -> Adenosine 5-diphosphate + H+, proton + 2-Phospho-4-cytidine_5-diphospho-2-C-methyl-D-erythritol  (chloroplast)
   Genes: ATSah_0_2G27460

8. (E)-4-hydroxy-3-methylbut-2-enyl-diphosphate synthase, EC 1.17.7.1
   H+, proton + 2 Reduced ferredoxin + 2-C-Methyl-D-erythritol 2 4-cyclodiphosphate -> H2O, water + 2 Oxidized ferredoxin + [PR0101] 1-Hydroxy-2-methyl-2-butenyl_4-diphosphate  (chloroplast)

9. 2-Phospho-4-(cytidine 5'-diphospho)-2-C-methyl-D-erythritol CMP-lyase (cyclizing), EC 4.6.1.12
   2-Phospho-4-cytidine_5-diphospho-2-C-methyl-D-erythritol -> Cytidine 5-monophosphate + 2-C-Methyl-D-erythritol 2 4-cyclodiphosphate  (chloroplast)
   Genes: ATSah_0_1G56630